MegaModel for ASV00289;seqs=86263;samples=412 from 1 members (ModelSEED/MicrobiomeNotebooks), a genome-scale metabolic model of an organism or community that the file does not name: subsystems with one or two reactions
The model file names no subsystems; reactions are grouped by the subsystem or pathway that their identifiers have in BiGG, VMH, KEGG or MetaCyc, so a group may be only a fragment of its pathway.

Lysine metabolism
- LL-2,6-Diaminoheptanedioate + 2-Oxoglutarate <=> L-glutamate + H2O + 2,3,4,5-Tetrahydrodipicolinate + H+ in the cytosol. L,L-diaminopimelate aminotransferase (EC 2.6.1.83), encoded by BBD37_RS05980.
- L-2-Amino-6-oxopimelate => H2O + H+ + 2,3,4,5-Tetrahydrodipicolinate in the cytosol. L-2-Amino-6-oxopimelate conversion to 2,3,4,5-Tetrahydrodipicolinate (spontaneous), no gene assigned.

Carbon fixation pathways in prokaryotes
- 3-hydroxypropanoyl-CoA(4-) <=> acryloyl-CoA(4-) + H2O in the cytosol. 3-Hydroxypropionyl-CoA hydro-lyase, encoded by BBD37_RS10285.

Purine catabolism
- 5-amino-1-(5-phospho-D-ribosyl)imidazole-4-carboxylate + H+ => 5-amino-1-(5-phospho-D-ribosyl)imidazole + CO2 in the cytosol. 5aizc decarboxylase (EC 4.1.1.21), encoded by (unknown gene and BBD37_RS01880) or BBD37_RS01880.
- Diphosphate + Xanthosine 5-phosphate <=> 5-Phospho-alpha-D-ribose 1-diphosphate + Xanthine in the cytosol. Xanthine phosphoribosyltransferase, reversible (EC 2.4.2.22, 2.4.2.8), encoded by BBD37_RS09070.

Methane metabolism
- D-arabino-6-Phospho-hex-3-ulose <=> D-Fructose 6-phosphate in the cytosol. 6-phospho-3-hexuloisomerase (EC 5.3.1.27), encoded by BBD37_RS04715.
- CoM-S-S-CoB + Dihydromethanophenazine <=> Coenzyme B + Coenzyme M + Methanophenazine in the cytosol. Coenzyme B:coenzyme M:methanophenazine oxidoreductase (EC 1.8.98.1), encoded by BBD37_RS05165 or BBD37_RS05170 or BBD37_RS05175.

Propanoate metabolism
- Acetoacetate + ATP + CoA => Acetoacetyl-CoA + AMP + Diphosphate in the cytosol. Acetoacetyl Coenzyme A:Acetate Coa-Transferase (EC 6.2.1.16), encoded by unknown gene and (BBD37_RS05995 or BBD37_RS09550 or BBD37_RS12490 or BBD37_RS12625 or BBD37_RS01470).

Pentose and glucuronate interconversions
- L-arabinitol + NADP+ <=> L-arabinose + H+ + NADPH in the cytosol. L-arabinitol:NADP oxidoreductase (EC 1.1.1.21), encoded by BBD37_RS06060 or BBD37_RS02080 or BBD37_RS07720.
- L-xylulose + ATP <=> L-Xylulose 1-phosphate + ADP + H+ in the cytosol. Rhamnulokinase (EC 2.7.1.5), encoded by BBD37_RS06130 or BBD37_RS03405 or BBD37_RS10550 or BBD37_RS11505.

beta-Alanine metabolism
- 4-Aminobutanal + H2O + NADP+ <=> 4-Aminobutanoate + 2 H+ + NADPH in the cytosol. 4-Aminobutyraldehyde:nad[c]+ oxidoreductase (EC 1.2.1.3), encoded by BBD37_RS05860 or BBD37_RS10365.
- beta-Aminopropion aldehyde + H2O + NAD+ => beta-alanine + 2 H+ + NADH in the cytosol. Beta-Aminopropion Aldehyde:NAD+ Oxidoreductase, encoded by BBD37_RS10365 or BBD37_RS05860.

Energy Production and Conversion
- Pyruvate + H+ + Thiamine diphosphate => CO2 + Hydroxy ethyl Thiamin diphosphate in the cytosol. pyruvatethiamin diphosphate acetaldehydetransferase (EC 2.2.1.6), encoded by (BBD37_RS11450 and BBD37_RS11445) or (BBD37_RS00840 and unknown gene).

Lipids
- 2 2-methylbutanoyl-CoA(4-) + O2 => 2 2-methylcrotonoyl-CoA(4-) + 2 H2O in the cytosol. (S)-2-methylbutanoyl-CoA:oxygen 2,3-oxidoreductase (EC 1.3.8.1), encoded by BBD37_RS05135 or BBD37_RS10370.

Alternate Carbon
- trans-Aconitate + S-Adenosyl-L-methionine => E-3-carboxy-2-pentenedioate 6-methyl ester + S-Adenosyl-L-homocysteine in the cytosol. Trans-aconitate methyltransferase (EC 2.1.1.144), encoded by BBD37_RS05250.

Vitamin B12 metabolism
- Adenosyl cobinamide + GTP => Adenosyl cobinamide phosphate + GDP + H+ in the cytosol. Adenosyl cobinamide kinase (GTP) (EC 2.7.1.156), encoded by BBD37_RS03240.

Aminosugars metabolism
- N,N-diacetylchitobiose + H2O <=> 2 N-acetyl-D-glucosamine in the cytosol. Hexosaminidase (EC 3.2.1.52), encoded by BBD37_RS01140.
- UDP-N-acetyl-alpha-D-glucosamine(2-) <=> UDP-N-acetyl-D-galactosamine(2-) in the cytosol. UDP-N-Acetylglucosamine 4-Epimerase (EC 5.1.3.7), encoded by BBD37_RS08295 or BBD37_RS09525 or BBD37_RS08395 or BBD37_RS09515.

Ubiquinone Biosynthesis
- 2-Demethylmenaquinone 8 + S-Adenosyl-L-methionine => Menaquinone 8 + S-Adenosyl-L-homocysteine + H+ in the cytosol. S-adenosylmethione:2-demthylmenaquinone methyltransferase (menaquinone 8), encoded by BBD37_RS11790.
- 2-Octaprenyl-6-methoxy-1,4-benzoquinone + S-Adenosyl-L-methionine => 2-Octaprenyl-3-methyl-6-methoxy-1,4-benzoquinone + S-Adenosyl-L-homocysteine + H+ in the cytosol. URFGTT (EC 2.1.1.-), encoded by BBD37_RS11790.

Phenylalanine, tyrosine and tryptophan biosynthesis
- chorismate + Ammonium => anthranilate + H2O + H+ + Pyruvate in the cytosol. anthranilate synthase 2 (EC 4.1.3.27), encoded by unknown gene and BBD37_RS05600.
- N-(5-Phospho-D-ribosyl)anthranilate <=> 1-(2-Carboxyphenylamino)-1-deoxy-D-ribulose 5-phosphate in the cytosol. phosphoribosylanthranilate isomerase (EC 5.3.1.24), encoded by BBD37_RS05615.

Respiration
- ADP [cytosol] + 4 H+ [extracellular space] + phosphate [cytosol] => ATP [cytosol] + H2O [cytosol] + 3 H+ [cytosol]. ATP synthase (four protons for one ATP) (EC 3.6.3.14), encoded by BBD37_RS03255 and BBD37_RS03245 and unknown genes and BBD37_RS00210 and BBD37_RS03260 and unknown gene and BBD37_RS03250.
- Reduced ferredoxin => Oxidized ferredoxin + Hydrogen in the cytosol. hydrogen:ferredoxin oxidoreductase (EC 1.12.7.2), no gene assigned.

Biotin metabolism
- Holocarboxylase (biotin covalent bound to Lys residue of apoC) + ATP + Bicarbonate => ADP + Carboxybiotin-carboxyl-carrier protein + H+ + phosphate in the cytosol. biotin-carboxyl-carrier-protein:carbon-dioxide ligase (ADP-forming), encoded by unknown genes and BBD37_RS11965 and BBD37_RS01220.

Transport, Inner Membrane
- cellobiose [extracellular space] + Phosphoenolpyruvate [cytosol] => 6-Phospho-beta-D-glucosyl-(1,4)-D-glucose [cytosol] + Pyruvate [cytosol]. cellobiose transport via PEPPyr PTS, encoded by unknown gene and BBD37_RS06070.

Porphyrin and chlorophyll metabolism
- Cob(I)yrinate a,c diamide + ATP + H+ => Adenosyl cobyrinate diamide + triphosphate(5-) in the cytosol. cob(I)yrinic acid a,c-diamide adenosyltransferase (EC 2.5.1.17), encoded by BBD37_RS02190.

Lysine biosynthesis
- N6-Acetyl-LL-2,6-diaminoheptanedioate + H2O <=> LL-2,6-Diaminoheptanedioate + Acetate in the cytosol. N-acetyl-L,L-diaminopimelate deacetylase (EC 3.5.1.47), encoded by BBD37_RS01935.

Pyrimidine metabolism
- dCMP + H2O + H+ <=> dUMP + Ammonium in the cytosol. DCMP Deaminase (EC 3.5.4.12), encoded by BBD37_RS02105.

Glycerolipid metabolism
- glycerone + ATP => Dihydroxyacetone phosphate + ADP + H+ in the cytosol. dihydroxyacetone kinase (EC 2.7.1.29), encoded by BBD37_RS13455 or BBD37_RS13460.

Terpenoid backbone biosynthesis
- 1-deoxy-D-xylulose 5-phosphate + H+ + NADPH <=> 2-C-methyl-D-erythritol 4-phosphate + NADP+ in the cytosol. 1-deoxy-D-xylulose reductoisomerase, reversible (EC 1.1.1.267), encoded by BBD37_RS02435.
- all-trans-Heptaprenyl diphosphate + Isopentenyl diphosphate => all-trans-Octaprenyl diphosphate + Diphosphate in the cytosol. all-trans-Heptaprenyltransferase (EC 2.5.1.90), no gene assigned.

Fatty acid activation
- Hexadecenoate (n-C16:1) + ATP + CoA <=> Hexadecenoyl-CoA (n-C16:1CoA) + AMP + Diphosphate in the cytosol. Fatty-Acid- Coenzyme A Ligase (Hexadecenoate), encoded by BBD37_RS01470 or BBD37_RS12490 or BBD37_RS12625 or BBD37_RS09550 or BBD37_RS05995.

N-Glycan biosynthesis
- Farnesyl diphosphate + Isopentenyl diphosphate => trans,trans,cis-Geranylgeranyl diphosphate + Diphosphate in the cytosol. Farnesyltranstransferase (Trans, Trans, Cis-Geranylgeranyl Diphosphate-Generating) (EC 2.5.1.-), encoded by BBD37_RS02425.

Teichoic acid biosynthesis
- CTP + Glycerol 3-phosphate + H+ => CDPglycerol + Diphosphate in the cytosol. glycerol-3-phosphate cytidylyltransferase (EC 2.7.7.39), no gene assigned.

Purine synthesis
- ATP + Glycine + 5-Phospho-beta-D-ribosylamine => ADP + N1-(5-Phospho-D-ribosyl)glycinamide + H+ + phosphate in the cytosol. phosphoribosylglycinamide synthetase (EC 6.3.4.13), encoded by BBD37_RS01910.
- N1-(5-Phospho-D-ribosyl)glycinamide + 10-Formyltetrahydrofolate => N2-Formyl-N1-(5-phospho-D-ribosyl)glycinamide + H+ + 5,6,7,8-Tetrahydrofolate in the cytosol. phosphoribosylglycinamide formyltransferase, irreversible (EC 2.1.2.2), encoded by BBD37_RS01900.

Glutathione metabolism
- L-cysteinylglycine + L-glutamate => Reduced glutathione + H2O in the cytosol. Gamma-glutamyltransferase (EC 2.3.2.2), no gene assigned.
- 2 Reduced glutathione + Hydrogen peroxide => Oxidized glutathione + 2 H2O in the cytosol. Glutathione Peroxidase (EC 1.11.1.9), encoded by BBD37_RS00145.

Glycine and Serine Metabolism
- L-serine + 5,6,7,8-Tetrahydrofolate <=> 5,10-Methylenetetrahydrofolate + Glycine + H2O in the cytosol. Glycine Hydroxymethyltransferase, Reversible (EC 2.1.2.1), encoded by BBD37_RS03150.
- 3-phosphonatooxypyruvate(3-) + L-glutamate => O-Phospho-L-serine + 2-Oxoglutarate in the cytosol. Phosphoserine Transaminase (EC 2.6.1.52), encoded by BBD37_RS06605.

Peptidoglycan biosynthesis
- Undecaprenyl-diphospho-N-acetylmuramoyl-(N-acetylglucosamine)-L-ala-D-glu-meso-2,6-diaminopimeloyl-D-ala-D-ala + ATP + Ammonium => Undecaprenyl-diphospho-N-acetylmuramoyl-(N-acetylglucosamine)-L-alanyl-D-glutaminyl-meso-2,6-diaminopimeloyl-D-alanyl-D-alanine + ADP + H+ + phosphate in the cytosol. glutamine synthetase (uaagmda) (EC 6.3.1.2), encoded by BBD37_RS11000.

Putative Transporters
- 4-Aminobutanoate [cytosol] + L-glutamate [extracellular space] <=> 4-Aminobutanoate [extracellular space] + L-glutamate [cytosol]. 4-aminobutyrate/glutamate antiport, encoded by BBD37_RS12635.

Methylglyoxal Metabolism
- (R)-S-lactoylglutathionate(1-) + H2O => D-lactate + Reduced glutathione + H+ in the cytosol. Hydroxyacylglutathione Hydrolase (EC 3.1.2.6), encoded by BBD37_RS02485.

Alternate Carbon and Nitrogen source, Dipeptide Metabolism
- Glycylphenylalanine + H2O <=> L-phenylalanine + Glycine in the cytosol. Hydrolysis of Glycylphenylalanine (EC 3.4.11.2), encoded by BBD37_RS09775 or BBD37_RS02640.

Purine metabolism
- Guanosine + H2O => Guanine + D-ribose in the cytosol. Guanosine ribohydrolase (EC 3.2.2.1), encoded by BBD37_RS05440.

Amino acids and related molecules
- 2-Oxoglutarate + L-Histidinol phosphate <=> 3-(Imidazol-4-yl)-2-oxopropyl phosphate + L-glutamate in the cytosol. Histidinol-phosphate aminotransferase (EC 2.6.1.9), encoded by BBD37_RS11370 and unknown gene.

Central Metabolism
- myo-inositol + NAD+ => 2-Inosose + H+ + NADH in the cytosol. inositol 2 dehydrogenase (EC 1.1.1.18), encoded by BBD37_RS05665 or BBD37_RS04855 or BBD37_RS13105 or BBD37_RS13565 or BBD37_RS10000 or BBD37_RS02830 or BBD37_RS03425.
- ATP + phosphate + Pyruvate => AMP + H+ + Phosphoenolpyruvate + Diphosphate in the cytosol. Pyruvate,phosphate dikinase. (EC 2.7.9.1), encoded by BBD37_RS07020.

Anaplerotic Reactions
- L-malate + NADP+ => CO2 + NADPH + Pyruvate in the cytosol. Malic Enzyme (NADP) (EC 1.1.1.40), encoded by BBD37_RS02920.

Nucleotides and nucleic acids
- dTTP + NAD+ => dTDP + H+ + NADP+ in the cytosol. NAD kinase (dTTP) (EC 2.7.1.23), encoded by BBD37_RS03040.

Nicotinate and nicotinamide metabolism
- Nicotinate + H+ + 5-Phospho-alpha-D-ribose 1-diphosphate => Nicotinate D-ribonucleotide + Diphosphate in the cytosol. NAPRTase (EC 2.4.2.11), encoded by BBD37_RS01480.

Ubiquinone and other terpenoid-quinone biosynthesis
- 2-Octaprenylphenol + H+ + NADPH + O2 => 2-Octaprenyl-6-hydroxyphenol + H2O + NADP+ in the cytosol. R04987 (EC 1.14.13.-), encoded by BBD37_RS10825.
- Demethylphylloquinone + S-Adenosyl-L-methionine <=> phylloquinone + S-Adenosyl-L-homocysteine + H+ in the cytosol. 2-heptaprenyl-1,4-naphthoquinone methyltransferase (EC 2.1.1.163) (EC 2.1.1.-), encoded by BBD37_RS11790.

Vitamin B2 metabolism
- H2O + NMN => N-Ribosylnicotinamide + phosphate in the cytosol. 5-Nucleotidase (dTMP) (EC 3.1.3.35, 3.1.3.5, 3.1.3.89), encoded by BBD37_RS07960 or BBD37_RS10890.

Pyrimidine synthesis
- Orotate + 5-Phospho-alpha-D-ribose 1-diphosphate => Orotidine 5-phosphate + Diphosphate in the cytosol. Orotidine-5-phosphate pyrophosphate phosphoribosyltransferase (EC 2.4.2.10), encoded by BBD37_RS01585.

CoA Biosynthesis
- D-4-Phosphopantothenate + ATP + L-cysteine => N-((R)-4-Phosphopantothenoyl)-L-cysteine + AMP + H+ + Diphosphate in the cytosol. Phosphopantothenate-Cysteine Ligase (EC 6.3.2.-, 6.3.2.5), encoded by BBD37_RS02290.

LIPOATE METABOLISM
- Lipoate + ATP <=> lipoyl-AMP(1-) + Diphosphate in the cytosol. RE1944 (EC 2.3.1.65), encoded by BBD37_RS11150.

Cofactor Metabolism
- Isochorismate + Succinic semialdehyde => 2-Succinyl-6-hydroxy-2,4-cyclohexadiene-1-carboxylate + Pyruvate in the cytosol. 2-succinyl-6-hydroxy-2,4-cyclohexadiene-1-carboxylate synthase (EC 4.2.99.20), no gene assigned.

Naphthalene degradation
- Naphthyl-2-methyl-succinic acid + Succinyl-CoA <=> Naphthyl-2-methyl-succinyl-CoA + Succinate in the cytosol. Acetyl-CoA:acetoacetyl-CoA transferase, alpha subunit (EC 2.8.3.8) (EC 2.8.3.-), encoded by (BBD37_RS08545 or BBD37_RS10310) and unknown gene.

Plant polysaccharide degradation
- Stachyose + H2O <=> D-Galactose + Raffinose in the cytosol. a-galactosidase (stachyose) (EC 3.2.1.22), encoded by BBD37_RS13475.

Transport of unknown mechanism
- Succinate [cytosol] <=> Succinate [extracellular space]. Succinate transport via diffusion, no gene assigned.

Lipopolysaccharide biosynthesis
- dTDP-4-dehydro-6-deoxy-L-mannose(2-) + H+ + NADPH <=> dTDP-L-rhamnose + NADP+ in the cytosol. dTDP-4-dehydrorhamnose reductase, reversible (EC 1.1.1.133), encoded by BBD37_RS10030.

Cofactor and Prosthetic Group Metabolism
- Hydrogen peroxide + Reduced thioredoxin => 2 H2O + Oxidized thioredoxin in the cytosol. hydrogen peroxide reductase (thioredoxin) (EC 1.11.1.7), encoded by BBD37_RS04965.

Thiamine metabolism
- ATP + Thiamin => AMP + H+ + Thiamine diphosphate in the cytosol. Thiamin Pyrophosphokinase (Ec 2.7.6.2), encoded by BBD37_RS02340.

Sulfur metabolism
- H+ + NADPH + Oxidized thioredoxin <=> NADP+ + Reduced thioredoxin in the cytosol. Thioredoxin reductase (EC 1.8.1.9), encoded by BBD37_RS09680.

Tryptophan metabolism
- C-(3-Indolyl)-glycerol 3-phosphate <=> Glyceraldehyde 3-phosphate + Indole in the cytosol. (1S,2R)-1-C-(indol-3-yl)glycerol 3-phosphate (EC 4.2.1.20), encoded by BBD37_RS05620 and BBD37_RS05625.

Citrate cycle (TCA cycle)
- Isocitrate + NADP+ <=> oxalatosuccinate(3-) + H+ + NADPH in the cytosol. Isocitrate:NADP+ Oxidoreductase (Decarboxylating) Ec:1.1.1.42, encoded by BBD37_RS01280.
- oxalatosuccinate(3-) + H+ => 2-Oxoglutarate + CO2 in the cytosol. Oxalosuccinate:NADP+ Oxidoreductase (Decarboxylating) Ec:1.1.1.42, encoded by BBD37_RS01280.